One subsystem of JX_bin_8_pep (JianfengLiu1/Biohydrogen_GEMs_iMeta), a genome-scale metabolic model of an organism or community that the file does not name: 7 reactions and 7 genes.
The model file names no subsystems; reactions are grouped by the subsystem or pathway that their identifiers have in BiGG, VMH, KEGG or MetaCyc, so a group may be only a fragment of its pathway.

1. Citrate synthase, EC 2.3.3.1, 2.3.3.16, 2.3.3.3
   Acetyl-CoA + H2O + Oxaloacetate -> Citrate + Coenzyme A + H+  (cytosol)
   Genes: JX_bin_8_GM001150

2. Aconitate hydratase, EC 4.2.1.3
   Citrate <-> Isocitrate  (cytosol)
   Genes: JX_bin_8_GM000330 or JX_bin_8_GM000490

3. Aconitase (half-reaction B, Isocitrate hydro-lyase), EC 4.2.1.3
   Cis-Aconitate + H2O <-> Isocitrate  (cytosol)
   Genes: JX_bin_8_GM000330

4. Isocitrate dehydrogenase (NADP), EC 1.1.1.42
   Isocitrate + Nicotinamide adenine dinucleotide phosphate <-> 2-Oxoglutarate + CO2 + Nicotinamide adenine dinucleotide phosphate - reduced  (cytosol)
   Genes: JX_bin_8_GM000985

5. 2-Oxogluterate dehydrogenase, EC 1.2.1.52, 1.2.4.2, 1.8.1.4, 2.3.1.61
   2-Oxoglutarate + Coenzyme A + Nicotinamide adenine dinucleotide -> CO2 + Nicotinamide adenine dinucleotide - reduced + Succinyl-CoA  (cytosol)
   Genes: JX_bin_8_GM000672

6. Aconitase (half-reaction A, Citrate hydro-lyase), EC 4.2.1.3
   Citrate <-> Cis-Aconitate + H2O  (cytosol)
   Genes: JX_bin_8_GM000330

7. Fumarase, EC 4.2.1.2
   Fumarate + H2O <-> L-Malate  (cytosol)
   Genes: JX_bin_8_GM001140 and JX_bin_8_GM001141

Genes: JX_bin_8_GM000330, JX_bin_8_GM000490, JX_bin_8_GM000672, JX_bin_8_GM001150, JX_bin_8_GM001140, JX_bin_8_GM001141, JX_bin_8_GM000985

Subsystem: Citric Acid Cycle